One subsystem of Path2Models BMID000000142301, a genome-scale metabolic model of Treponema pallidum subsp. pallidum str. Mexico A: 1 reaction and 1 gene.
The model assigns no subsystems; reactions are grouped by the KEGG pathway of their KEGG reaction, so a group may be only a fragment of its pathway. Arrows are two-way because the pipeline did not curate directions.

1. delta2-isopentenyl-diphosphate:tRNA isopentenyltransferase, EC 2.5.1.75, 2.5.1.8
   Dimethylallyl diphosphate + polynucleotide <=> diphosphate(3-) + tRNA containing 6-isopentenyladenosine  (intracellular)
   Genes: TPAMA_0637

Subsystem: Zeatin biosynthesis